# Terpenoid backbone biosynthesis - Burkholderia ambifaria MC40-6
KEGG pathway bac00900
Organism: Burkholderia ambifaria MC40-6 (Prokaryotes > Bacteria > Betaproteobacteria > Burkholderia)
Derived from the reference map by orthology, which does not show that the pathway is active here.
Class: Metabolism > Metabolism of terpenoids and polyketides

Terpenoids, also known as isoprenoids, are a large class of natural products consisting of isoprene (C5) units. There are two biosynthetic pathways, the mevalonate pathway and the non-mevalonate pathway or the MEP/DOXP pathway, for the terpenoid building blocks: isopentenyl diphosphate (IPP) and dimethylallyl diphosphate (DMAPP). The action of prenyltransferases then generates higher-order building blocks: geranyl diphosphate (GPP), farsenyl diphosphate (FPP), and geranylgeranyl diphosphate (GGPP), which are the precursors of monoterpenoids (C10), sesquiterpenoids (C15), and diterpenoids (C20), respectively. Condensation of these building blocks gives rise to the precursors of sterols (C30) and carotenoids (C40). The MEP/DOXP pathway is absent in higher animals and fungi, but in green plants the MEP/DOXP and mevalonate pathways co-exist in separate cellular compartments. The MEP/DOXP pathway, operating in the plastids, is responsible for the formation of essential oil monoterpenes and linalyl acetate, some sesquiterpenes, diterpenes, and carotenoids and phytol. The mevalonate pathway, operating in the cytosol, gives rise to triterpenes, sterols, and most sesquiterpenes.

[C5 isoprenoid biosynthesis, non-mevalonate pathway (module M00096, partly present)]
(1) D-Glyceraldehyde 3-phosphate + Pyruvate <=> 1-Deoxy-D-xylulose 5-phosphate. Pyruvate + D-Glyceraldehyde 3-phosphate <=> 1-Deoxy-D-xylulose 5-phosphate + CO2 (R05636, EC 2.2.1.7). Catalysed by 1-deoxy-D-xylulose-5-phosphate synthase: BamMC406_3776.
(2) 1-Deoxy-D-xylulose 5-phosphate => 2-C-Methyl-D-erythritol 4-phosphate. 2-C-Methyl-D-erythritol 4-phosphate + NADP+ <=> 1-Deoxy-D-xylulose 5-phosphate + NADPH + H+ (R05688, EC 1.1.1.267). Catalysed by 1-deoxy-D-xylulose-5-phosphate reductoisomerase: BamMC406_1915.
(3) 2-C-Methyl-D-erythritol 4-phosphate => 4-(Cytidine 5'-diphospho)-2-C-methyl-D-erythritol. 2-C-Methyl-D-erythritol 4-phosphate + CTP <=> 4-(Cytidine 5'-diphospho)-2-C-methyl-D-erythritol + Diphosphate (R05633, EC 2.7.7.60). Catalysed by 2-C-methyl-D-erythritol 4-phosphate cytidylyltransferase: BamMC406_1858.
(4) 4-(Cytidine 5'-diphospho)-2-C-methyl-D-erythritol => 2-Phospho-4-(cytidine 5'-diphospho)-2-C-methyl-D-erythritol. 4-(Cytidine 5'-diphospho)-2-C-methyl-D-erythritol + ATP <=> 2-Phospho-4-(cytidine 5'-diphospho)-2-C-methyl-D-erythritol + ADP (R05634, EC 2.7.1.148). Catalysed by 4-diphosphocytidyl-2-C-methyl-D-erythritol kinase: BamMC406_2719.
(5) 2-Phospho-4-(cytidine 5'-diphospho)-2-C-methyl-D-erythritol => 2-C-Methyl-D-erythritol 2,4-cyclodiphosphate. 2-Phospho-4-(cytidine 5'-diphospho)-2-C-methyl-D-erythritol <=> 2-C-Methyl-D-erythritol 2,4-cyclodiphosphate + CMP (R05637, EC 4.6.1.12). Catalysed by 2-C-methyl-D-erythritol 2,4-cyclodiphosphate synthase: BamMC406_1857.
(6) 2-C-Methyl-D-erythritol 2,4-cyclodiphosphate => 1-Hydroxy-2-methyl-2-butenyl 4-diphosphate. 2-C-Methyl-D-erythritol 2,4-cyclodiphosphate + 2 Reduced ferredoxin <=> 1-Hydroxy-2-methyl-2-butenyl 4-diphosphate + H2O + 2 Oxidized ferredoxin (R08689, EC 1.17.7.1). Catalysed by (E)-4-hydroxy-3-methylbut-2-enyl-diphosphate synthase: BamMC406_1723. Alternatively: 1-Hydroxy-2-methyl-2-butenyl 4-diphosphate + H2O + Oxidized flavodoxin <=> 2-C-Methyl-D-erythritol 2,4-cyclodiphosphate + Reduced flavodoxin (R10859, EC 1.17.7.3). Catalysed by (E)-4-hydroxy-3-methylbut-2-enyl-diphosphate synthase: BamMC406_1723.
(7) 1-Hydroxy-2-methyl-2-butenyl 4-diphosphate => Isopentenyl diphosphate. 1-Hydroxy-2-methyl-2-butenyl 4-diphosphate + 2 Reduced ferredoxin + 2 H+ <=> Isopentenyl diphosphate + 2 Oxidized ferredoxin + H2O (R05884, EC 1.17.7.4). Catalysed by 4-hydroxy-3-methylbut-2-en-1-yl diphosphate reductase: BamMC406_2417, BamMC406_5423.
(8) Isopentenyl diphosphate <=> Dimethylallyl diphosphate. Reaction R01123. No gene is listed for this step.

[C10-C20 isoprenoid biosynthesis, bacteria (module M00364, partly present)]
(1) Dimethylallyl diphosphate + Isopentenyl diphosphate => Geranyl diphosphate. Dimethylallyl diphosphate + Isopentenyl diphosphate <=> Diphosphate + Geranyl diphosphate (R01658, EC 2.5.1.1). Catalysed by farnesyl diphosphate synthase: BamMC406_3775.
(2) Geranyl diphosphate + Isopentenyl diphosphate => trans,trans-Farnesyl diphosphate. Geranyl diphosphate + Isopentenyl diphosphate <=> Diphosphate + trans,trans-Farnesyl diphosphate (R02003, EC 2.5.1.10). Catalysed by farnesyl diphosphate synthase: BamMC406_3775.
(3) trans,trans-Farnesyl diphosphate + Isopentenyl diphosphate => Geranylgeranyl diphosphate. Reaction R02061. No gene is listed for this step.

[Further reactions]
* Acetyl-CoA <=> Acetoacetyl-CoA. 2 Acetyl-CoA <=> CoA + Acetoacetyl-CoA (R00238, EC 2.3.1.16, 2.3.1.9). Catalysed by acetyl-CoA C-acetyltransferase: BamMC406_5725, BamMC406_5531, BamMC406_1701, BamMC406_2691, BamMC406_1822.
* trans-Anhydromevalonate 5-phosphate => Isopentenyl phosphate. trans-Anhydromevalonate 5-phosphate <=> Isopentenyl phosphate + CO2 (R12895, EC 4.1.1.126). Catalysed by flavin prenyltransferase: BamMC406_0437.
* 1-Hydroxy-2-methyl-2-butenyl 4-diphosphate => Dimethylallyl diphosphate. Dimethylallyl diphosphate + 2 Oxidized ferredoxin + H2O <=> 1-Hydroxy-2-methyl-2-butenyl 4-diphosphate + 2 Reduced ferredoxin + 2 H+ (R08210, EC 1.17.7.4). Catalysed by 4-hydroxy-3-methylbut-2-en-1-yl diphosphate reductase: BamMC406_2417, BamMC406_5423.
* trans,trans-Farnesyl diphosphate => di-trans,poly-cis-Undecaprenyl diphosphate. trans,trans-Farnesyl diphosphate + 8 Isopentenyl diphosphate <=> di-trans,poly-cis-Undecaprenyl diphosphate + 8 Diphosphate (R06447, EC 2.5.1.31). Catalysed by undecaprenyl diphosphate synthase: BamMC406_1917.
* trans,trans-Farnesyl diphosphate => all-trans-Octaprenyl diphosphate. trans,trans-Farnesyl diphosphate + 5 Isopentenyl diphosphate <=> all-trans-Octaprenyl diphosphate + 5 Diphosphate (R09248, EC 2.5.1.90). Catalysed by octaprenyl-diphosphate synthase: BamMC406_0508.
* S-Farnesyl protein => Protein C-terminal S-farnesyl-L-cysteine. S-Farnesyl protein + H2O <=> Protein C-terminal S-farnesyl-L-cysteine + Peptide (R09845, EC 3.4.24.84). Catalysed by STE24 endopeptidase: BamMC406_0957.

[Compounds on the reference map, across all species]
Pyruvate; Acetyl-CoA; D-Glyceraldehyde 3-phosphate; Isopentenyl diphosphate; Dimethylallyl diphosphate; Acetoacetyl-CoA; Geranyl diphosphate; Geranylgeranyl diphosphate; (S)-3-Hydroxy-3-methylglutaryl-CoA; (R)-Mevalonate; trans,trans-Farnesyl diphosphate; Dolichyl diphosphate; (R)-5-Phosphomevalonate; (2E,6E)-Farnesol; (R)-5-Diphosphomevalonate; all-trans-Hexaprenyl diphosphate; cis-1,4-Polyisoprene; 2-trans,6-trans-Farnesal; all-trans-Nonaprenyl diphosphate; all-trans-Octaprenyl diphosphate; all-trans-Heptaprenyl diphosphate; Protein C-terminal S-farnesyl-L-cysteine; di-trans,poly-cis-Undecaprenyl diphosphate; Protein C-terminal S-farnesyl-L-cysteine methyl ester; Phytyl diphosphate; ditrans,polycis-Polyprenyl diphosphate; 2-C-Methyl-D-erythritol 4-phosphate; 4-(Cytidine 5'-diphospho)-2-C-methyl-D-erythritol; 2-Phospho-4-(cytidine 5'-diphospho)-2-C-methyl-D-erythritol; 1-Deoxy-D-xylulose 5-phosphate; 2-C-Methyl-D-erythritol 2,4-cyclodiphosphate; 1-Hydroxy-2-methyl-2-butenyl 4-diphosphate; Isoprene; 2-cis,6-trans-Farnesyl diphosphate; all-trans-Decaprenyl diphosphate; trans,octacis-Decaprenyl diphosphate; Farnesylcysteine; 2-cis,6-cis-Farnesyl diphosphate; tritrans,heptacis-Undecaprenyl diphosphate; trans,polycis-Polyprenyl diphosphate; S-Farnesyl protein; trans,trans-Farnesyl phosphate
